SRR9222132.asm1 (Gibbons-Lab/2021_microbiome_course_data): Galactose metabolism
Organism: an organism or community that the file does not name
5 reactions and 4 genes.
The model file names no subsystems; reactions are grouped by the subsystem or pathway that their identifiers have in BiGG, VMH, KEGG or MetaCyc, so a group may be only a fragment of its pathway.

reaction | equation | compartment | EC | gene rule | PMID
CT6PT | CTP + D-Tagatose 6-phosphate => CDP + H+ + D-Tagatose 1,6-biphosphate | cytosol | - | k141_74_3 | -
Galactose 1 phosphate uridylyltransferase | Alpha-D-Galactose 1-phosphate + H+ + UTP <=> Diphosphate + UDPgalactose | cytosol | 2.7.7.10, 2.7.7.64 | k141_70_38 | -
IT6PT | ITP + D-Tagatose 6-phosphate => H+ + IDP + D-Tagatose 1,6-biphosphate | cytosol | - | k141_114_25 | -
Raffinose galactohydrolase | H2O + Raffinose => D-Galactose + Sucrose | cytosol | 3.2.1.22 | k141_70_28 | -
UT6PT | D-Tagatose 6-phosphate + UTP => H+ + D-Tagatose 1,6-biphosphate + UDP | cytosol | - | k141_74_3 | -